# Cardiolipin Biosynthesis CL(i-12:0/14:0/i-14:0/i-22:0) (SMP0675986)

Organism: Rattus norvegicus
Category: Metabolite Pathway / Metabolic
Propagated by homology from SMP0231145

## Summary
Cardiolipin (CL) is an important component of the inner mitochondrial membrane where it constitutes about 20% of the total lipid composition. It is essential for the optimal function of numerous enzymes that are involved in mitochondrial energy metabolism (Wikipedia). Cardiolipin biosynthesis occurs mainly in the mitochondria, but there also exists an alternative synthesis route for CDP-diacylglycerol that takes place in the endoplasmic reticulum. This second route may supplement this pathway. All membrane-localized enzymes are coloured dark green in the image. First, dihydroxyacetone phosphate (or glycerone phosphate) from glycolysis is used by the cytosolic enzyme glycerol-3-phosphate dehydrogenase [NAD(+)] to synthesize sn-glycerol 3-phosphate. Second, the mitochondrial outer membrane enzyme glycerol-3-phosphate acyltransferase esterifies an acyl-group to the sn-1 position of sn-glycerol 3-phosphate to form 1-acyl-sn-glycerol 3-phosphate (lysophosphatidic acid or LPA). Third, the enzyme 1-acyl-sn-glycerol-3-phosphate acyltransferase converts LPA into phosphatidic acid (PA or 1,2-diacyl-sn-glycerol 3-phosphate) by esterifying an acyl-group to the sn-2 position of the glycerol backbone. PA is then transferred to the inner mitochondrial membrane to continue cardiolipin synthesis. Fourth, magnesium-dependent phosphatidate cytidylyltransferase catalyzes the conversion of PA into CDP-diacylglycerol. Fifth, CDP-diacylglycerol--glycerol-3-phosphate 3-phosphatidyltransferase synthesizes phosphatidylglycerophosphate (PGP). Sixth, phosphatidylglycerophosphatase and protein-tyrosine phosphatase dephosphorylates PGP to form phosphatidylglycerol (PG). Last, cardiolipin synthase catalyzes the synthesis of cardiolipin by transferring a phosphatidyl group from a second CDP-diacylglycerol to PG. It requires a divalent metal cation cofactor.

## References
PMID 15057822, PMID 22673903, PMID 15489334, PMID 15632090